One subsystem of Genome-scale metabolic model for hepatocytes, iHepatocytes2322 (RyanYip-Kat/scCompass), a genome-scale metabolic model of an organism or community that the file does not name: 438 reactions.

Boundary reactions, compartment x, both ways: benzo[a]pyrene; naphthalene; aflatoxin B1; trichloroethene; bromobenzene; 7,12-dimethylbenz[a]anthracene; 4-(n-nitrosomethylamino)-1-(3-pyridyl)-1-butanone; 1-nitronaphthalene; 1,1-dichloroethylene; 1,2-dibromoethane; glucose; NEFA blood pool in; alanine; asparagine; glutamine; tyrosine; cysteine; arginine; glycine; proline; serine; aspartate; glutamate; H2O; Pi; sulfate; Fe2+; Na+; H+; zinc; K+; Ca2+; glycerol; NH3; HCO3-; urate; choline; ethanolamine; acetate; ornithine; sulfite; phospholipids extracellular pool; methylimidazoleacetic acid; 4-aminobutyrate; dopamine; noradrenaline; 5-hydroxy-L-tryptophan; adrenaline; Fe3+; D-aspartate; D-alanine; ethanol; 5-formyl-THF; PNP; lactose; H2S; 1-methylnicotinamide; thiamin-P; thiamin-PPP; heme; dihydroneopterin; biotin; biocytin; heparan sulfate proteoglycan; keratan sulfate I; keratan sulfate I, degradation product 1; keratan sulfate II (core 2-linked); keratan sulfate II (core 4-linked); chondroitin sulfate A (GalNAc4S-GlcA) proteoglycan; chondroitin sulfate B - dermatan sulfate (IdoA2S-GalNAc4S) proteoglycan; chondroitin sulfate C (GalNAc6S-GlcA) proteoglycan; chondroitin sulfate D (GlcNAc6S-GlcA2S) proteoglycan; chondroitin sulfate E (GalNAc4,6diS-GlcA) proteoglycan; hyaluronate; hyaluronan biosynthesis, precursor 1; de-Fuc form of PA6; PA6; n2m2nmasn; sialyl-Tn antigen; disialyl-T antigen; estradiol-17beta 3-glucuronide; sarcosine; acetoacetate; pyruvate; (R)-3-hydroxybutanoate; L-lactate; D-lactate; mannose; xylitol; fructose; galactose; ADP-ribose; nicotinate; riboflavin; pyridoxine; pantothenate; folate; retinol; iodide; nitrite; chloride; alpha-tocopherol; alpha-tocotrienol; gamma-tocopherol; gamma-tocotrienol; ITP; dITP; hemoglobin; ascorbate; thiamin; hydrogen-cyanide; homoserine; lepidimoide; leukotriene F4; malonate; oxalate; chitin-component; lipoic acid; glucosamine; selenate; 2-acetyl-1-alkyl-sn-glycero-3-phosphocholine; 1-organyl-2-lyso-sn-glycero-3-phosphocholine; citrulline; apoC-lys; D-xylose; glycophosphatidylinositol-(GPI)-anchored-protein-precursor; 10-formyl-THF; 10-formyl-THF-glu(5); 10-formyl-THF-glu(6); 10-formyl-THF-glu(7); fatty acid-retinol pool; 13-cis-retinoyl-glucuronide; 24R,25-dihyoxyvitamin D2; (24R)-24,25-dihydroxycalciol; 4-nitrocatechol; 25-hydroxyvitamin D2; calcidiol; 2-hydroxybutyrate; 2-methylcitrate; 3,4-dihydroxyphenylethyleneglycol; L-dopa; cGMP; L-3-amino-isobutanoate; D-3-amino-isobutanoate; 4-hydroxy-debrisoquine; 4-hydroxyphenylacetate; isocaproic-aldehyde; 4-hydroxy-tolbutamide; 4-nitrophenyl-sulfate; 4-pyridoxate.

Boundary reactions, compartment x, both ways: 5-alpha-dihydrotestosterone; 5alpha-dihydrotestosterone-glucuronide; 5alpha-dihydrotestosterone-sulfate; pentaglutamyl-folate(DHF); 5-hydroxy-omeprazole; 5-methyl-THF; pentaglutamyl-folate(THF); hexaglutamyl-folate(DHF); 6beta-hydroxytestosterone; hexaglutamyl-folate(THF); heptaglutamyl-folate(DHF); heptaglutamyl-folate(THF); L-arabitol; acetaldehyde; acetone; type III A glycolipid; type IIIAb; N-acetylglucosamine; acetylcholine; sialyl(1,3)-sialyl(2,6)-galactosylgloboside; sialyl(2,3)-sialyl(2,6)-galactosylgloboside; 3,8-LD1; disialylgalactosylgloboside; VI3NeuAc-nLc6Cer; adenine; adenosine; ADP; ADP-ribose-2-phosphate; etiocholan-3alpha-ol-17-one 3-glucuronide; 1-alkyl-2-lysoglycerol-3-phosphocholine; AKG; beta-alanine; aldosterone; AMP; androsterone; androsterone-glucuronide; antipyrine; alpha-pinene-oxide; (+)-alpha-pinene; 20alpha-hydroxy-4-pregnen-3-one; aquacob(III)alamin; L-arabinose; bilirubin-bisglucuronoside; bilirubin-monoglucuronoside; bilirubin; cAMP; beta-carotene; (-)-trans-carveol; calcitroic acid; cys-gly; cholate; glycocholate; taurocholate; glycochenodeoxycholate; taurochenodeoxycholate; cholesterol; citrate; CMP; CO; coumarin; creatine; cytosine; L-carnitine; cortisol; corticosterone; cytidine; deoxycytidine; deoxyadenosine; 5-deoxyadenosine; debrisoquin; deoxyguanosine; dehydroascorbic acid; dehydroepiandrosterone sulfate; dihydrofolate; digalactosylceramidesulfate; deoxyinosine; edaravone; 2,6-dimethylheptanoyl-carnitine; dopamine-3-O-sulfate; deoxyribose; deoxyuridine; aflatoxin B1-exo-8,9-epoxide; ebastine; hydroxylated-ebastine; estradiol-17beta; 16-glucuronide-estriol; estrone-glucuronide; estrone 3-sulfate; formate; III3Fuc-nLc6Cer; glycolipid; fucacgalfucgalacglcgalgluside heparan sulfate; IV3NeuAc,III3Fuc-nLc4Cer; IV3Neu5Ac,III4Fuc-Lc4Cer; fucfuc132galacglcgal14acglcgalgluside heparan sulfate; fucfucfucgalacglc13galacglcgal14acglcgalgluside heparan sulfate; fucfucfucgalacglcgal14acglcgalgluside heparan sulfate; lacto-N-fucopentaosyl-III-ceramide; fucgalfucgalacglcgalgluside heparan sulfate; fucosyl-galactosylgloboside; 6-deoxy-L-galactose; gal-glcnac-gal-globoside; galfuc12gal14acglcgalgluside heparan sulfate; galfucgalacglcgal14acglcgalgluside heparan sulfate; galgalfucfucgalacglcgalacglcgal14acglcgalgluside heparan sulfate; galgalgalthcrm heparan sulfate; globoside; GD1beta; (5-L-glutamyl)-L-amino acid; GD1c; GDP; betaine; glycerate; GMP; GP1c; GP1calpha; GQ1b; GQ1balpha; guanosine; GT1a; GSSG; GSH; GTP; guanine; H2O2; 4-hydroxy-17beta-estradiol; umbelliferone; 6-hydroxypaclitaxel; hypoxanthine; IDP; IMP; inositol; inosine; cystine; leukotriene A4; leukotriene B4; leukotriene C4; LTD4; leukotriene E4; limonene; maltose; maltotriose; methanol; L-metanephrine; 3-mercaptolactate-cysteine-disulfide; methylglyoxal; NAD+; NADP+; nicotinamide; nifedipine.

Boundary reactions, compartment x, both ways: hydroxy-nifedipine; NO; norepinephrine sulfate; O2-; 9-O-acetylated-GD3; 9-O-acetylated-GT3; hydroxide; omeprazole; (1R,2S)-naphthalene 1,2-oxide; [protein]-L-lysine; perillyl alcohol; phenylacetylglutamine; progesterone; D-proline; prostaglandin D2; prostaglandin E1; prostaglandin E2; prostaglandin F2alpha; pyridoxamine; pyridoxal; ribitol; retinoate; retinoyl-glucuronide; ribose; D-serine; (S)-3-sulfolactate; sphingosylphosphorylcholine; sphinganine-1-phosphate; sphingosine-1-phosphate; serotonin; starch structure 2; succinate; sucrose; D-tagatose; taurine; paclitaxel; thiocyanate; THF; thymine; thymidine; thyroxine; tolbutamide; trehalose; triiodothyronine; 3,5,3-triiodothyronine-4-sulfate; testosterone; testosterone glucuronide; testosterone sulfate; thiosulfate; tyramine-O-sulfate; UDP; UMP; uracil; urea; uridine; UTP; vitamin D2; vitamin D3; 12-hydroxydodecanoic acid; 14-hydroxytetradecanoic acid; 16-hydroxyhexadecanoic acid; 19-hydroxytestosterone; galactosylglycerol; maltodecaose; phenylacetylglycine; XTP; itaconate; estriol; etiocholanolone; D-ornithine; D-arginine; ADP-glucose; ADP-mannose; D-ribulose; creatinine; hyodeoxycholate; glycodeoxycholate; L-iduronic acid; 4-nitrophenyl-phosphate; 5-L-gamma-glutamyl; agmatine; D-glucitol; G00022; G00032; G00086; N-acetyl-D-mannosamine; orotate; pyridoxal-phosphate; spermine dialdehyde; xanthurenate; homovanillate; G00040; G00079; G00082; G00083; V3(NeuAc)2-Gb5Cer; n5m2masn; coproporphyrin I; coproporphyrin III; gpi_sig; dgpi_prot heparan sulfate; dem2emgacpail_prot heparan sulfate; glcnac-alpha-1,4-core 2; 3-deoxy-D-glycero-D-galacto-2-nonulosonic acid; eumelanin; core 5; core 7; core 8; mem2emgacpail_prot heparan sulfate; 4-hydroxyretinoic acid; m3gacpail_prot heparan sulfate; spermine; dolichol; glycogen; albumin; cholesterol-ester pool.

Boundary reactions, compartment x, leaves the system: chylomicron remnant; VLDL remnant; HDL remnant; LDL remnant; SMCFA-blood-pool; linoleate; linolenate; phytanic acid; histidine; isoleucine; leucine; lysine; methionine; phenylalanine; threonine; tryptophan; valine; O2.

Boundary reactions, compartment s, leaves the system: VLDL; HDL; LDL; CO2.

Subsystem: Exchange reactions